Reactions with no subsystem in Escherichia coli (genome 562.59170) (part 3 of 4)
Subsystem of BiGGr 562_59170, a genome-scale metabolic model of Escherichia coli (genome 562.59170). It holds 580 reactions and 253 genes.

283. Rhamanosyl-N-acetylglucosamyl-undecaprenyl diphosphate O-acetyltransferase (LPS O16 antigen biosynthesis)
   acetyl-CoA(4-) + Rhamanosyl-N-acetylglucosamyl-undecaprenyl diphosphate -> O-acetyl-rhamanosyl-N-acetylglucosamyl-undecaprenyl diphosphate + coenzyme A(4-)  (cytosol)
   Genes: GAP

284. Glucosyltransferase I (LPS O16 antigen biosynthesis)
   O-acetyl-rhamanosyl-N-acetylglucosamyl-undecaprenyl diphosphate + UDP-alpha-D-glucose(2-) -> Glucosyl-O-acetyl-rhamanosyl-N-acetylglucosamyl-undecaprenyl diphosphate + hydron + UDP(3-)  (cytosol)
   Genes: GAP

285. Galactofuranosyltransferase (LPS O16 antigen biosynthesis)
   Glucosyl-O-acetyl-rhamanosyl-N-acetylglucosamyl-undecaprenyl diphosphate + UDP-alpha-D-galactofuranose(2-) -> Galactofuranosyl-glucosyl-O-acetyl-rhamanosyl-N-acetylglucosamyl-undecaprenyl diphosphate + hydron + UDP(3-)  (cytosol)
   Genes: GAP

286. Glucosyltransferase II (LPS O16 antigen biosynthesis)
   Galactofuranosyl-glucosyl-O-acetyl-rhamanosyl-N-acetylglucosamyl-undecaprenyl diphosphate + UDP-alpha-D-glucose(2-) -> hydron + O16 antigen undecaprenyl diphosphate + UDP(3-)  (cytosol)

287. Poly-?-1,6-N-acetyl-D-glucosamine synthase
   Poly-?-1,6-N-acetyl-D-glucosamine + UDP(3-) <-> UDP-N-acetyl-alpha-D-glucosamine(2-)  (cytosol)
   Genes: PCLCEADO_01156 and PCLCEADO_01155

288. Acylphosphatase (C14:0)
   H2O + Tetradecanoyl-phosphate (n-C14:0) -> 2 hydron + phosphate + tetradecanoate  (cytosol)
   Genes: PCLCEADO_01208

289. 2-acyl-glycerophospho-ethanolamine acyltransferase (n-C14:0)
   PE(0:0/14:0) + ATP(4-) + tetradecanoate -> adenosine 5'-monophosphate(2-) + Phosphatidylethanolamine (ditetradecanoyl, n-C14:0) + diphosphate(3-)  (cytosol)
   Genes: PCLCEADO_03786

290. 2-acyl-glycerophospho-glycerol acyltransferase (n-C14:0)
   2-Acyl-sn-glycero-3-phosphoglycerol (n-C14:0) + ATP(4-) + tetradecanoate -> adenosine 5'-monophosphate(2-) + Phosphatidylglycerol (ditetradecanoyl, n-C14:0) + diphosphate(3-)  (cytosol)
   Genes: PCLCEADO_03786

291. Lysophospholipase L2 (acyltransferase, 2-acyl-glycerophosphoglycerol, n-C14:0)
   2-Acyl-sn-glycero-3-phosphoglycerol (n-C14:0) + Phosphatidylglycerol (ditetradecanoyl, n-C14:0) -> Acyl phosphatidylglycerol (n-C14:0) + sn-glycero-3-phosphoglycerol(1-)  (cytosol)
   Genes: PCLCEADO_02764

292. Lysophospholipase L2 (acyltransferase, 2-acyl-glycerophosphoethanolamine, n-C14:0)
   PE(0:0/14:0) + Phosphatidylglycerol (ditetradecanoyl, n-C14:0) -> Acyl phosphatidylglycerol (n-C14:0) + glycerophosphatidylethanolamine  (cytosol)
   Genes: PCLCEADO_02764

293. SUF Cysteine desulfuration
   L-cysteine zwitterion + SufSE sulfur acceptor complex -> L-alanine + SufSE with bound sulfur  (cytosol)
   Genes: PCLCEADO_00486 and PCLCEADO_00487

294. Ferrichrome reductase
   FADH2(2-) + 2 Ferrichrome -> FAD + 2 iron(2+) + 2 Ferrichrome minus Fe(III) + 2 hydron  (cytosol)

295. Aerobactin reductase
   2 Aerobactin + FADH2(2-) -> 2 aerobactinate(3-) + FAD + 2 iron(2+) + 2 hydron  (cytosol)

296. Ferroxamine reductase
   FADH2(2-) + 2 Generic ferrioxamine-Fe-III -> FAD + 2 iron(2+) + 2 Ferroxamine minus Fe(3) + 2 hydron  (cytosol)
   Genes: PCLCEADO_02225

297. Fe(III)hydroxamate reductase
   FADH2(2-) + 2 Fe(III)hydroxamate -> FAD + 2 iron(2+) + 2 Fe(III)hydoxamate, unloaded + 2 hydron  (cytosol)

298. Coprogen(Fe(III)) reductase
   2 Coprogen + FADH2(2-) -> 2 Coprogen unloaded (no Fe(III)) + FAD + 2 iron(2+) + 2 hydron  (cytosol)

299. Acyl-CoA dehydrogenase (hexadecanoyl-CoA)
   FAD + palmitoyl-CoA(4-) <-> FADH2(2-) + (E)-hexadec-2-enoyl-CoA(4-)  (cytosol)
   Genes: PCLCEADO_01951

300. Acyl-CoA dehydrogenase (octadecanoyl-CoA)
   FAD + stearoyl-CoA(4-) <-> FADH2(2-) + trans-2-octadecenoyl-CoA(4-)  (cytosol)
   Genes: PCLCEADO_01951

301. Acyl-CoA dehydrogenase (dodecanoyl-CoA)
   lauroyl-CoA(4-) + FAD <-> trans-dodec-2-enoyl-CoA(4-) + FADH2(2-)  (cytosol)
   Genes: PCLCEADO_01951

302. Acyl-CoA dehydrogenase (octanoyl-CoA)
   FAD + octanoyl-CoA(4-) <-> FADH2(2-) + trans-oct-2-enoyl-CoA(4-)  (cytosol)
   Genes: PCLCEADO_01951

303. Acyl-CoA dehydrogenase (hexanoyl-CoA)
   FAD + hexanoyl-CoA(4-) <-> FADH2(2-) + trans-hex-2-enoyl-CoA(4-)  (cytosol)
   Genes: PCLCEADO_01951

304. Acyl-CoA dehydrogenase (decanoyl-CoA)
   decanoyl-CoA(4-) + FAD <-> trans-dec-2-enoyl-CoA(4-) + FADH2(2-)  (cytosol)
   Genes: PCLCEADO_01951

305. Acyl-CoA dehydrogenase (tetradecanoyl-CoA)
   FAD + myristoyl-CoA(4-) <-> FADH2(2-) + trans-tetradec-2-enoyl-CoA(4-)  (cytosol)
   Genes: PCLCEADO_01951

306. Acyl-CoA dehydrogenase (butanoyl-CoA)
   crotonoyl-CoA(4-) + FADH2(2-) -> butyryl-CoA(4-) + FAD  (cytosol)
   Genes: PCLCEADO_00471

307. Acyl-CoA dehydrogenase (butanoyl-CoA)
   butyryl-CoA(4-) + FAD -> crotonoyl-CoA(4-) + FADH2(2-)  (cytosol)
   Genes: PCLCEADO_01951

308. Acylphosphatase (C18:0)
   H2O + Octadecanoyl-phosphate (n-C18:0) -> 2 hydron + octadecanoate + phosphate  (cytosol)
   Genes: PCLCEADO_01208

309. 2-acyl-glycerophospho-glycerol acyltransferase (n-C18:0)
   2-Acyl-sn-glycero-3-phosphoglycerol (n-C18:0) + ATP(4-) + octadecanoate -> adenosine 5'-monophosphate(2-) + Phosphatidylglycerol (dioctadecanoyl, n-C18:0) + diphosphate(3-)  (cytosol)
   Genes: PCLCEADO_03786

310. Phosphatidylglycerol synthase (n-C14:1)
   CDP-1,2-ditetradec-7-enoylglycerol + sn-glycerol 3-phosphate(2-) -> cytidine 5'-monophosphate(2-) + hydron + Phosphatidylglycerophosphate (ditetradec-7-enoyl, n-C14:1)  (cytosol)
   Genes: PCLCEADO_00261

311. Phosphatidylglycerol phosphate phosphatase (n-C14:1)
   H2O + Phosphatidylglycerophosphate (ditetradec-7-enoyl, n-C14:1) -> Phosphatidylglycerol (ditetradec-7-enoyl, n-C14:1) + phosphate  (cytosol)
   Genes: PCLCEADO_01795 or PCLCEADO_00839

312. Phosphatidylserine syntase (n-C14:1)
   CDP-1,2-ditetradec-7-enoylglycerol + L-serine -> cytidine 5'-monophosphate(2-) + hydron + Phosphatidylserine (ditetradec-7-enoyl, n-C14:1)  (cytosol)
   Genes: PCLCEADO_04013

313. Phosphatidylserine syntase (n-C18:0)
   CDP-1,2-dioctadecanoylglycerol + L-serine -> cytidine 5'-monophosphate(2-) + hydron + Phosphatidylserine (dioctadecanoyl, n-C18:0)  (cytosol)
   Genes: PCLCEADO_04013

314. CDP-Diacylglycerol pyrophostatase (n-C18:0)
   CDP-1,2-dioctadecanoylglycerol + H2O -> cytidine 5'-monophosphate(2-) + 2 hydron + 1,2-dioctadecanoyl-sn-glycerol 3-phosphate  (cytosol)
   Genes: PCLCEADO_02669

315. Phosphatidate phosphatase (n-C18:0)
   H2O + 1,2-dioctadecanoyl-sn-glycerol 3-phosphate -> 1,2-dioctadecanoyl-sn-glycerol + phosphate  (cytosol)
   Genes: PCLCEADO_00839

316. Diacylglycerol kinase (n-C18:0)
   1,2-dioctadecanoyl-sn-glycerol + ATP(4-) -> ADP(3-) + hydron + 1,2-dioctadecanoyl-sn-glycerol 3-phosphate  (cytosol)
   Genes: PCLCEADO_02533

317. CDP-Diacylglycerol pyrophostatase (n-C14:0)
   CDP-1,2-ditetradecanoylglycerol + H2O -> cytidine 5'-monophosphate(2-) + 2 hydron + 1,2-dimyrsitoylphosphatidate(2-)  (cytosol)
   Genes: PCLCEADO_02669

318. Phosphatidylglycerol synthase (n-C14:0)
   CDP-1,2-ditetradecanoylglycerol + sn-glycerol 3-phosphate(2-) -> cytidine 5'-monophosphate(2-) + hydron + Phosphatidylglycerophosphate (ditetradecanoyl, n-C14:0)  (cytosol)
   Genes: PCLCEADO_00261

319. Phosphatidylglycerol phosphate phosphatase (n-C14:0)
   H2O + Phosphatidylglycerophosphate (ditetradecanoyl, n-C14:0) -> Phosphatidylglycerol (ditetradecanoyl, n-C14:0) + phosphate  (cytosol)
   Genes: PCLCEADO_01795 or PCLCEADO_00839

320. Lipid A disaccaride synthase
   lipid X(2-) + UDP-2,3-bis(3-hydroxytetradecanoyl)glucosamine -> hydron + 2,3,2',3'-tetrakis(3-hydroxytetradecanoyl)-alpha-D-glucosaminyl-1,6-beta-D-glucosamine 1-phosphate(2-) + UDP(3-)  (cytosol)
   Genes: PCLCEADO_02012

321. 3-hydroxyacyl-[acyl-carrier-protein] dehydratase (n-C14:0)
   (R)-3-Hydroxytetradecanoyl-[acyl-carrier protein] -> H2O + Trans-Tetradec-2-enoyl-[acyl-carrier protein]  (cytosol)
   Genes: PCLCEADO_01222 or PCLCEADO_02014

322. Phosphatidylglycerol synthase (n-C18:1)
   CDP-1,2-dioctadec-11-enoylglycerol + sn-glycerol 3-phosphate(2-) -> cytidine 5'-monophosphate(2-) + hydron + Phosphatidylglycerophosphate (dioctadec-11-enoyl, n-C18:1)  (cytosol)
   Genes: PCLCEADO_00261

323. Phosphatidylglycerol phosphate phosphatase (n-C18:1)
   H2O + Phosphatidylglycerophosphate (dioctadec-11-enoyl, n-C18:1) -> Phosphatidylglycerol (dioctadec-11-enoyl, n-C18:1) + phosphate  (cytosol)
   Genes: PCLCEADO_00839 or PCLCEADO_01795

324. Lysophospholipase L2 (acyltransferase, 2-acyl-glycerophosphoglycerol, n-C18:1)
   2-Acyl-sn-glycero-3-phosphoglycerol (n-C18:1) + Phosphatidylglycerol (dioctadec-11-enoyl, n-C18:1) -> Acyl phosphatidylglycerol (n-C18:1) + sn-glycero-3-phosphoglycerol(1-)  (cytosol)
   Genes: PCLCEADO_02764

325. Lysophospholipase L2 (acyltransferase, 2-acyl-glycerophosphoethanolamine, n-C18:1)
   2-Acyl-sn-glycero-3-phosphoethanolamine (n-C18:1) + Phosphatidylglycerol (dioctadec-11-enoyl, n-C18:1) -> Acyl phosphatidylglycerol (n-C18:1) + glycerophosphatidylethanolamine  (cytosol)
   Genes: PCLCEADO_02764

326. Cyclopropane fatty acid synthase (Phosphatidylglycerol, n-C18:0)
   2 (S)-S-adenosyl-L-methionine + Phosphatidylglycerol (dioctadec-11-enoyl, n-C18:1) -> 2 S-adenosyl-L-homocysteine zwitterion + Cyclopropane phosphatidylglycerol (dioctadec-11,12-cyclo-anoyl, n-C18:0 cyclo) + 2 hydron  (cytosol)
   Genes: PCLCEADO_00505

327. Phosphatidylserine syntase (n-C18:1)
   CDP-1,2-dioctadec-11-enoylglycerol + L-serine -> cytidine 5'-monophosphate(2-) + hydron + Phosphatidylserine (dioctadec-11-enoyl, n-C18:1)  (cytosol)
   Genes: PCLCEADO_04013

328. Ribonucleoside-diphosphate reductase (GDP) (glutaredoxin)
   GDP(3-) + Glutaredoxin (reduced) -> dGDP(3-) + Glutaredoxin (oxidized) + H2O  (cytosol)
   Genes: (PCLCEADO_01328 and PCLCEADO_03954 and PCLCEADO_03953) or (PCLCEADO_03954 and PCLCEADO_03953 and PCLCEADO_01115) or (PCLCEADO_03954 and PCLCEADO_03953 and PCLCEADO_00513) or (PCLCEADO_03954 and PCLCEADO_03953 and PCLCEADO_02982)

329. Phosphatidylserine syntase (n-C16:1)
   CDP-1,2-dihexadec-9-enoylglycerol + L-serine -> cytidine 5'-monophosphate(2-) + hydron + Phosphatidylserine (dihexadec-9-enoyl, n-C16:1)  (cytosol)
   Genes: PCLCEADO_04013

330. Phosphatidylglycerol synthase (n-C16:1)
   CDP-1,2-dihexadec-9-enoylglycerol + sn-glycerol 3-phosphate(2-) -> cytidine 5'-monophosphate(2-) + hydron + Phosphatidylglycerophosphate (dihexadec-9-enoyl, n-C16:1)  (cytosol)
   Genes: PCLCEADO_00261

331. Phosphatidylglycerol phosphate phosphatase (n-C16:1)
   H2O + Phosphatidylglycerophosphate (dihexadec-9-enoyl, n-C16:1) -> Phosphatidylglycerol (dihexadec-9-enoyl, n-C16:1) + phosphate  (cytosol)
   Genes: PCLCEADO_01795 or PCLCEADO_00839

332. FMNH2-dependent monooxygenase (butanesulfonate)
   butane-1-sulfonate + FMNH2(2-) + dioxygen -> butanal + FMN + H2O + hydron + sulfite  (cytosol)
   Genes: PCLCEADO_01241

333. Fe(III)hydroxamate reductase
   2 Fe(III)hydroxamate + FMNH2(2-) -> 2 iron(2+) + 2 Fe(III)hydoxamate, unloaded + FMN + 2 hydron  (cytosol)

334. FMNH2-dependent monooxygenase (sulfoacetate)
   FMNH2(2-) + dioxygen + sulfonatoacetate -> FMN + glyoxylate + H2O + hydron + sulfite  (cytosol)
   Genes: PCLCEADO_01241

335. Ferrichrome reductase
   2 Ferrichrome + FMNH2(2-) -> 2 iron(2+) + 2 Ferrichrome minus Fe(III) + FMN + 2 hydron  (cytosol)

336. Aerobactin reductase
   2 Aerobactin + FMNH2(2-) -> 2 aerobactinate(3-) + 2 iron(2+) + FMN + 2 hydron  (cytosol)

337. Ferroxamine reductase
   2 Generic ferrioxamine-Fe-III + FMNH2(2-) -> 2 iron(2+) + 2 Ferroxamine minus Fe(3) + FMN + 2 hydron  (cytosol)
   Genes: PCLCEADO_02225

338. Fe-enterobactin reduction (Fe(III)-unloading)
   2 Fe-enterobactin + FMNH2(2-) -> 2 enterobactin + 2 iron(2+) + FMN + 2 hydron  (cytosol)

339. FMNH2-dependent monooxygenase (methanesulfonate)
   FMNH2(2-) + methanesulfonate + dioxygen -> formaldehyde + FMN + H2O + hydron + sulfite  (cytosol)
   Genes: PCLCEADO_01241

340. Coprogen(Fe(III)) reductase
   2 Coprogen + FMNH2(2-) -> 2 Coprogen unloaded (no Fe(III)) + 2 iron(2+) + FMN + 2 hydron  (cytosol)

341. Dihydroneopterin aldolase reversible
   Dihydroneopterin <-> 2-amino-6-(hydroxymethyl)-7,8-dihydropteridin-4-ol + (Z)-1,2-ethenediol  (cytosol)
   Genes: PCLCEADO_03526

342. CDP-Diacylglycerol pyrophostatase (n-C12:0)
   CDP-1,2-didodecanoylglycerol + H2O -> cytidine 5'-monophosphate(2-) + 2 hydron + 1,2-didodecanoyl-sn-glycerol 3-phosphate  (cytosol)
   Genes: PCLCEADO_02669

343. Phosphatidylserine syntase (n-C12:0)
   CDP-1,2-didodecanoylglycerol + L-serine -> cytidine 5'-monophosphate(2-) + hydron + Phosphatidylserine (didodecanoyl, n-C12:0)  (cytosol)
   Genes: PCLCEADO_04013

344. Acyl-phosphate:glycerol-3-phosphate acyltransferase (C18:1)
   sn-glycerol 3-phosphate(2-) + Octadecanoyl-phosphate (n-C18:1) -> 1-octadec-11-enoyl-sn-glycerol 3-phosphate + hydron + phosphate  (cytosol)
   Genes: PCLCEADO_03525

345. Acylphosphatase (C18:1)
   H2O + Octadecanoyl-phosphate (n-C18:1) -> 2 hydron + oleate + phosphate  (cytosol)
   Genes: PCLCEADO_01208

346. 2-acyl-glycerophospho-glycerol acyltransferase (n-C18:1)
   2-Acyl-sn-glycero-3-phosphoglycerol (n-C18:1) + ATP(4-) + oleate -> adenosine 5'-monophosphate(2-) + Phosphatidylglycerol (dioctadec-11-enoyl, n-C18:1) + diphosphate(3-)  (cytosol)
   Genes: PCLCEADO_03786

347. 2-acyl-glycerophospho-ethanolamine acyltransferase (n-C18:1)
   2-Acyl-sn-glycero-3-phosphoethanolamine (n-C18:1) + ATP(4-) + oleate -> adenosine 5'-monophosphate(2-) + Phosphatidylethanolamine (dioctadec-11-enoyl, n-C18:1) + diphosphate(3-)  (cytosol)
   Genes: PCLCEADO_03786

348. L-methionine-S-oxide reductase
   L-methionine (S)-S-oxide + Reduced thioredoxin -> H2O + L-methionine + Oxidized thioredoxin  (cytosol)
   Genes: (PCLCEADO_04016 and PCLCEADO_02351) or (PCLCEADO_02809 and PCLCEADO_02351) or (PCLCEADO_03046 and PCLCEADO_04016) or (PCLCEADO_03046 and PCLCEADO_02809)

349. L-methionine-R-sulfoxide reductase
   L-methionine (R)-S-oxide + Reduced thioredoxin -> H2O + L-methionine + Oxidized thioredoxin  (cytosol)
   Genes: (PCLCEADO_04016 and PCLCEADO_00396) or (PCLCEADO_02809 and PCLCEADO_00396) or (PCLCEADO_00342 and PCLCEADO_02809) or (PCLCEADO_00342 and PCLCEADO_04016)

350. Ribonucleoside-diphosphate reductase (GDP)
   GDP(3-) + Reduced thioredoxin -> dGDP(3-) + H2O + Oxidized thioredoxin  (cytosol)
   Genes: (PCLCEADO_02809 and PCLCEADO_04340 and PCLCEADO_04339) or (PCLCEADO_04016 and PCLCEADO_04340 and PCLCEADO_04339)

351. Hydrogen peroxide reductase (thioredoxin)
   hydrogen peroxide + Reduced thioredoxin -> 2 H2O + Oxidized thioredoxin  (cytosol)
   Genes: (PCLCEADO_02809 and PCLCEADO_04121) or PCLCEADO_00455 or (PCLCEADO_04016 and PCLCEADO_04121)

352. DsbD reductase
   Fused thiol:disulfide interchange protein (oxidized) + Reduced thioredoxin -> Fused thiol:disulfide interchange protein (reduced) + Oxidized thioredoxin  (cytosol)
   Genes: (PCLCEADO_04016 and PCLCEADO_02443) or (PCLCEADO_02809 and PCLCEADO_02443)

353. Heme O synthase
   2-trans,6-trans-farnesyl diphosphate(3-) + H2O + ferroheme b(2-) -> ferroheme o(2-) + diphosphate(3-)  (cytosol)
   Genes: PCLCEADO_01782

354. isochorismate synthase
   chorismate(2-) -> isochorismate(2-)  (cytosol)
   Genes: PCLCEADO_01582

355. Dihydroneopterin monophosphate dephosphorylase
   7,8-dihydroneopterin 3'-phosphate(2-) + H2O -> Dihydroneopterin + phosphate  (cytosol)

356. Dihydroneopterin epimerase
   Dihydroneopterin <-> 7,8-dihydromonapterin  (cytosol)
   Genes: PCLCEADO_03526

357. Cyanide sulfurtransferase
   hydrogen cyanide + Thiosulfate -> hydron + sulfite + thiocyanate  (cytosol)
   Genes: PCLCEADO_03186 or PCLCEADO_03961 or PCLCEADO_04078

358. GDP-D-mannose dehydratase
   GDP-alpha-D-mannose(2-) -> Ecoli_panGEMs__gdpofuc_DUP1 + H2O  (cytosol)
   Genes: PCLCEADO_00109

359. GDP-4-dehydro-6-deoxy-D-mannose epimerase
   Ecoli_panGEMs__gdpofuc_DUP1 -> GDP-4-dehydro-6-deoxy-alpha-D-mannose(2-)  (cytosol)
   Genes: PCLCEADO_00110

360. glutaminase
   L-glutamine + H2O -> L-glutamate(1-) + ammonium  (cytosol)
   Genes: PCLCEADO_01726 or PCLCEADO_00617

361. DTDP-4-amino-4,6-dideoxy-D-glucose transaminase
   dTDP-4-dehydro-6-deoxy-alpha-D-glucose(2-) + L-glutamate(1-) -> 2-oxoglutarate(2-) + DTDP-4-amino-4,6-dideoxy-D-galactose  (cytosol)
   Genes: PCLCEADO_02799

362. L-ascorbate 6-phosphate lactonase
   L-ascorbate-6-phosphate + H2O -> 3-dehydro-L-gulonate 6-phosphate + hydron  (cytosol)
   Genes: PCLCEADO_02385

363. Phosphonate hydrogenase (periplasm)
   H2O + hydrogenphosphite -> dihydrogen + phosphate  (periplasm)
   Genes: PCLCEADO_01828

364. Cyanide sulfurtransferase (periplasmic)
   hydrogen cyanide + Thiosulfate -> hydron + sulfite + thiocyanate  (periplasm)
   Genes: PCLCEADO_00808

365. superoxide dismutase, EC 1.15.1.1
   2 hydron + 2 superoxide -> hydrogen peroxide + dioxygen  (periplasm)
   Genes: PCLCEADO_00521

366. Core oligosaccharide lipid A:hexadecanoate transferase (n-C16:0) (extracellular membrane)
   Core oligosaccharide lipid A + hydron + hexadecanoate -> H2O + Hepta-acylated core oligosaccharide lipid A (E. coli)  (extracellular space)
   Genes: PCLCEADO_01552

367. Lipid A:hexadecanoate transferase (n-C16:0) (extracellular membrane)
   hydron + hexadecanoate + (Kdo)2-lipid A(6-) (E. coli) -> H2O + Hepta-acylated KDO(2)-lipid (A)  (extracellular space)
   Genes: PCLCEADO_01552

368. Enterobacterial common antigen polymerase (periplasm)
   2 alpha-D-FucNAc4-(1->4)-beta-D-ManNAcA-(1->4)-D-GlcNAc-undecaprenyl diphosphate(3-) -> (enterobacterial common antigen)x2 undecaprenyl-diphosphate + hydron + ditrans,polycis-undecaprenyl diphosphate(3-)  (periplasm)
   Genes: PCLCEADO_02805 and PCLCEADO_02796

369. Enterobacterial common antigen polymerase (periplasm)
   (enterobacterial common antigen)x2 undecaprenyl-diphosphate + alpha-D-FucNAc4-(1->4)-beta-D-ManNAcA-(1->4)-D-GlcNAc-undecaprenyl diphosphate(3-) -> (enterobacterial common antigen)x3 undecaprenyl-diphosphate + hydron + ditrans,polycis-undecaprenyl diphosphate(3-)  (periplasm)
   Genes: PCLCEADO_02805 and PCLCEADO_02796

370. Enterobacterial common antigen polymerase (periplasm)
   (enterobacterial common antigen)x3 undecaprenyl-diphosphate + alpha-D-FucNAc4-(1->4)-beta-D-ManNAcA-(1->4)-D-GlcNAc-undecaprenyl diphosphate(3-) -> (enterobacterial common antigen)x4 undecaprenyl-diphosphate + hydron + ditrans,polycis-undecaprenyl diphosphate(3-)  (periplasm)
   Genes: PCLCEADO_02805 and PCLCEADO_02796

371. Enterobacterial common antigen (x4) O-antigen ligase (periplasm)
   Core oligosaccharide lipid A + (enterobacterial common antigen)x4 undecaprenyl-diphosphate -> (enterobacterial common antigen)x4 core oligosaccharide lipid A + hydron + ditrans,polycis-undecaprenyl diphosphate(3-)  (periplasm)
   Genes: GAP

372. Lipid A core kinase (periplasm)
   Core oligosaccharide lipid A + ditrans,polycis-undecaprenyl diphosphate(3-) -> Core oligosaccharide lipid A diphosphate + ditrans,polycis-undecaprenyl phosphate(2-)  (periplasm)
   Genes: PCLCEADO_04391

373. Fe(III)hydroxamate reductase
   2 Fe(III)hydroxamate + 1,5-dihydroriboflavin -> 2 iron(2+) + 2 Fe(III)hydoxamate, unloaded + 2 hydron + riboflavin  (cytosol)

374. Fe-enterobactin reduction (Fe(III)-unloading)
   2 Fe-enterobactin + 1,5-dihydroriboflavin -> 2 enterobactin + 2 iron(2+) + 2 hydron + riboflavin  (cytosol)

375. 4-amino-4-deoxy-L-arabinotransferase (LPS lipid A modification, periplasmic face of membrane))
   Core oligosaccharide lipid A + Undecaprenyl phosphate-4-amino-4-deoxy-L-arabinose -> 4-Amino-4-deoxy-L-arabinose modified core oligosaccharide lipid A + ditrans,polycis-undecaprenyl phosphate(2-)  (periplasm)
   Genes: PCLCEADO_04321

376. N-Acetyl-D-glucosamine(anhydrous)N-Acetylmuramyl-tetrapeptide amidase
   N-Acetyl-D-glucosamine(anhydrous)N-Acetylmuramyl-tetrapeptide + H2O -> L-alanine-D-glutamate-meso-2,6-diaminoheptanedioate-D-alanine + N-Acetyl-D-glucosamine(anhydrous)N-Acetylmuramic acid  (cytosol)
   Genes: PCLCEADO_02083

377. Tetrapeptide L,D-carboxypeptidase
   L-alanine-D-glutamate-meso-2,6-diaminoheptanedioate-D-alanine + H2O -> L-alanine-D-glutamate-meso-2,6-diaminoheptanedioate + D-alanine  (cytosol)
   Genes: PCLCEADO_01011

378. L-alanyl-gamma-D-glutamyl-meso-diaminopimelate hydrolase
   L-alanine-D-glutamate-meso-2,6-diaminoheptanedioate + H2O -> meso-2,6-diaminopimelic acid dizwitterion + L-alanyl-D-glutamate(1-)  (cytosol)
   Genes: PCLCEADO_00790

379. UDP-N-acetylmuramate:L-alanyl-gamma-D-glutamyl-meso-diaminopimelate ligase
   L-alanine-D-glutamate-meso-2,6-diaminoheptanedioate + ATP(4-) + UDP-N-acetyl-alpha-D-muramate(3-) -> ADP(3-) + hydron + phosphate + UDP-N-acetyl-alpha-D-muramoyl-L-alanyl-D-gamma-glutamyl-meso-2,6-diaminoheptanedioate(4-)  (cytosol)
   Genes: PCLCEADO_02339

380. D-Amino acid dehydrogenase
   D-alanine + FAD + H2O -> FADH2(2-) + ammonium + pyruvate  (cytosol)
   Genes: PCLCEADO_01015

381. UDP-N-acetylmuramate:L-alanyl-gamma-D-glutamyl-meso-diaminopimelate-D-alanine ligase
   L-alanine-D-glutamate-meso-2,6-diaminoheptanedioate-D-alanine + ATP(4-) + UDP-N-acetyl-alpha-D-muramate(3-) -> ADP(3-) + hydron + phosphate + UDP-N-acetylmuramoyl-L-alanyl-D-gamma-glutamyl-meso-2,6-diaminopimelate-D-alanine  (cytosol)
   Genes: PCLCEADO_02339

382. UDP-N-acetylmuramoyl-L-alanyl-D-gamma-glutamyl-meso-2,6-diaminopimelate-D-alanine L,D-carboxypeptidase
   H2O + UDP-N-acetylmuramoyl-L-alanyl-D-gamma-glutamyl-meso-2,6-diaminopimelate-D-alanine -> D-alanine + UDP-N-acetyl-alpha-D-muramoyl-L-alanyl-D-gamma-glutamyl-meso-2,6-diaminoheptanedioate(4-)  (cytosol)
   Genes: PCLCEADO_01011

383. N-Acetyl-D-glucosamine(anhydrous)N-Acetylmuramyl beta -1,4-N-acetylglucosaminidase
   N-Acetyl-D-glucosamine(anhydrous)N-Acetylmuramic acid + H2O -> N-acetyl-D-glucosamine + 1,6-anhydro-N-acetyl-beta-muramate  (cytosol)
   Genes: PCLCEADO_01073

384. 2,3-diaminopropionate amonnia lyase
   2,3-diaminopropionate + H2O -> 2 ammonium + pyruvate  (cytosol)
   Genes: PCLCEADO_03730

385. Aerobactin reductase
   2 Aerobactin + 1,5-dihydroriboflavin -> 2 aerobactinate(3-) + 2 iron(2+) + 2 hydron + riboflavin  (cytosol)

386. Ferroxamine reductase
   2 Generic ferrioxamine-Fe-III + 1,5-dihydroriboflavin -> 2 iron(2+) + 2 Ferroxamine minus Fe(3) + 2 hydron + riboflavin  (cytosol)
   Genes: PCLCEADO_02225

387. Ferrichrome reductase
   2 Ferrichrome + 1,5-dihydroriboflavin -> 2 iron(2+) + 2 Ferrichrome minus Fe(III) + 2 hydron + riboflavin  (cytosol)

388. Coprogen(Fe(III)) reductase
   2 Coprogen + 1,5-dihydroriboflavin -> 2 Coprogen unloaded (no Fe(III)) + 2 iron(2+) + 2 hydron + riboflavin  (cytosol)

389. Alpha-amylase
   1,4-alpha-D-glucan -> Maltohexaose  (cytosol)
   Genes: PCLCEADO_00246

390. Alpha-amylase (periplasm)
   1,4-alpha-D-glucan -> Maltohexaose  (periplasm)
   Genes: PCLCEADO_03026

391. N-Acetyl-D-glucosamine(anhydrous)N-Acetylmuramyl-tetrapeptide L,D-carboxypeptidase
   N-Acetyl-D-glucosamine(anhydrous)N-Acetylmuramyl-tetrapeptide + H2O -> D-alanine + N-Acetyl-D-glucosamine(anhydrous)N-Acetylmuramyl-tripeptide  (cytosol)
   Genes: PCLCEADO_01011

392. N-Acetyl-D-glucosamine(anhydrous)N-Acetylmuramyl-tripeptide amidase
   N-Acetyl-D-glucosamine(anhydrous)N-Acetylmuramyl-tripeptide + H2O -> L-alanine-D-glutamate-meso-2,6-diaminoheptanedioate + N-Acetyl-D-glucosamine(anhydrous)N-Acetylmuramic acid  (cytosol)
   Genes: PCLCEADO_02083

393. N-Acetyl-D-glucosamine(anhydrous)N-Acetylmuramyl-tripeptide beta -1,4-N-acetylglucosaminidase
   N-Acetyl-D-glucosamine(anhydrous)N-Acetylmuramyl-tripeptide + H2O -> N-acetyl-D-glucosamine + 1,6-anhydrous-N-Acetylmuramyl-tripeptide  (cytosol)
   Genes: PCLCEADO_01073

394. Anhydrous-N-Acetylmuramyl-tripeptide amidase
   1,6-anhydrous-N-Acetylmuramyl-tripeptide + H2O -> L-alanine-D-glutamate-meso-2,6-diaminoheptanedioate + 1,6-anhydro-N-acetyl-beta-muramate  (cytosol)
   Genes: PCLCEADO_02083

395. Selenophosphate synthase
   ATP(4-) + H2O + selanide -> adenosine 5'-monophosphate(2-) + phosphate + Selenophosphate  (cytosol)
   Genes: PCLCEADO_00402

396. selenophosphate:O-phospho-L-seryl-tRNASec selenium transferase
   Ecoli_panGEMs__C16638 + H2O + Selenophosphate -> 2 phosphate + Ecoli_panGEMs__sectrna  (cytosol)
   Genes: PCLCEADO_03005

397. Undecaprenyl phosphate-L-Ara4FN transferase
   ditrans,polycis-undecaprenyl phosphate(2-) + UDP-4-deoxy-4-formamido-beta-L-arabinopyranose(2-) -> Undecaprenyl phosphate-4-amino-4-formyl-L-arabinose + UDP(3-)  (cytosol)
   Genes: PCLCEADO_04324

398. Undecaprenyl phosphate-L-Ara4FN formylase
   H2O + Undecaprenyl phosphate-4-amino-4-formyl-L-arabinose -> formate + Undecaprenyl phosphate-4-amino-4-deoxy-L-arabinose  (cytosol)
   Genes: PCLCEADO_04322

399. Heptosyltransferase II (LPS core synthesis)
   ADP-L-glycero-beta-D-manno-heptose(2-) + heptosyl-(KDO)2-lipid A(6-) -> ADP(3-) + hydron + Heptosyl-heptosyl-kdo2-lipidA  (cytosol)
   Genes: PCLCEADO_02972

400. LPS heptose kinase I (LPS core synthesis)
   ATP(4-) + Heptosyl-heptosyl-kdo2-lipidA -> ADP(3-) + hydron + Phospho-heptosyl-heptosyl-kdo2-lipidA  (cytosol)
   Genes: PCLCEADO_02965

401. Heptosyltransferase III (LPS core synthesis)
   ADP-L-glycero-beta-D-manno-heptose(2-) + Phospho-heptosyl-heptosyl-kdo2-lipidA -> ADP(3-) + hydron + Heptosyl-phospho-heptosyl-heptosyl-kdo2-lipidA  (cytosol)
   Genes: PCLCEADO_02963

402. LPS heptose kinase II (LPS core synthesis)
   ATP(4-) + Heptosyl-phospho-heptosyl-heptosyl-kdo2-lipidA -> ADP(3-) + hydron + Phospho-heptosyl-phospho-heptosyl-heptosyl-kdo2-lipidA  (cytosol)
   Genes: GAP

403. 3-deoxy-D-manno-octulosonic acid transferase III (LPS core biosynthesis)
   CMP-3-deoxy-beta-D-manno-octulosonate(2-) + Phospho-heptosyl-phospho-heptosyl-heptosyl-kdo2-lipidA -> cytidine 5'-monophosphate(2-) + hydron + Kdo-phospho-heptosyl-phospho-heptosyl-heptosyl-kdo2-lipidA  (cytosol)
   Genes: GAP

404. Rhamnosyltransferase I (LPS core biosynthesis)
   dTDP-6-deoxy-beta-L-mannose(2-) + Kdo-phospho-heptosyl-phospho-heptosyl-heptosyl-kdo2-lipidA -> dTDP(3-) + hydron + Inner core oligosaccharide lipid A (E coli)  (cytosol)
   Genes: GAP

405. Glucosyltransferase I (LPS core synthesis)
   Inner core oligosaccharide lipid A (E coli) + UDP-alpha-D-glucose(2-) -> Glucosyl-inner core oligosaccharide lipid A + hydron + UDP(3-)  (cytosol)
   Genes: PCLCEADO_02964

406. Galactosyltransferase I (LPS core synthesis)
   Glucosyl-inner core oligosaccharide lipid A + UDP-alpha-D-glucose(2-) -> Galactosyl-glucosyl-inner core oligosaccharide lipid A + hydron + UDP(3-)  (cytosol)
   Genes: GAP

407. Glucosyltransferase II (LPS core synthesis)
   Galactosyl-glucosyl-inner core oligosaccharide lipid A + UDP-alpha-D-glucose(2-) -> Glucosyl-galactosyl-glucosyl-inner core oligosaccharide lipid A + hydron + UDP(3-)  (cytosol)
   Genes: GAP

408. Glucosyltransferase III (LPS core synthesis)
   Glucosyl-galactosyl-glucosyl-inner core oligosaccharide lipid A + UDP-alpha-D-glucose(2-) -> Glucosyl-glucosyl-galactosyl-glucosyl-inner core oligosaccharide lipid A + hydron + UDP(3-)  (cytosol)
   Genes: GAP

409. Heptosyltransferase IV (LPS core synthesis)
   ADP-L-glycero-beta-D-manno-heptose(2-) + Glucosyl-glucosyl-galactosyl-glucosyl-inner core oligosaccharide lipid A -> ADP(3-) + Core oligosaccharide lipid A + hydron  (cytosol)
   Genes: GAP

410. ATP maintenance requirement
   ATP(4-) + H2O -> ADP(3-) + hydron + phosphate  (cytosol)
   Genes: PCLCEADO_01525 or PCLCEADO_02416

411. Phosphoribosylaminoimidazole synthase
   ATP(4-) + 2-formamido-N(1)-(5-O-phosphonato-beta-D-ribosyl)acetamidine -> ADP(3-) + 5-amino-1-(5-phospho-D-ribosyl)imidazole + 2 hydron + phosphate  (cytosol)
   Genes: PCLCEADO_04101

412. Phosphoribosylaminoimidazole carboxylase
   5-amino-1-(5-phospho-D-ribosyl)imidazole + ATP(4-) + hydrogencarbonate -> 5-carboxylatoamino-1-(5-O-phosphonato-D-ribosyl)imidazole(3-) + ADP(3-) + hydron + phosphate  (cytosol)
   Genes: PCLCEADO_01691

413. Phospholipase A1 (phosphatidylethanolamine, n-C14:0) (periplasm)
   H2O + Phosphatidylethanolamine (ditetradecanoyl, n-C14:0) -> PE(0:0/14:0) + hydron + tetradecanoate  (periplasm)
   Genes: PCLCEADO_02768

414. Phospholipase A1 (phosphatidylethanolamine, n-C16:1) (periplasm)
   H2O + Phosphatidylethanolamine (dihexadec-9enoyl, n-C16:1) -> 2-Acyl-sn-glycero-3-phosphoethanolamine (n-C16:1) + hydron + palmitoleate  (periplasm)
   Genes: PCLCEADO_02768

415. Lysophospholipase L2 (2-acylglycerophosphoglycerol, n-C16:1)
   2-Acyl-sn-glycero-3-phosphoglycerol (n-C16:1) + H2O -> sn-glycero-3-phosphoglycerol(1-) + hydron + palmitoleate  (cytosol)
   Genes: PCLCEADO_02764

416. Lysophospholipase L2 (2-acylglycerophosphoglycerol, n-C18:1)
   2-Acyl-sn-glycero-3-phosphoglycerol (n-C18:1) + H2O -> sn-glycero-3-phosphoglycerol(1-) + hydron + oleate  (cytosol)
   Genes: PCLCEADO_02764

417. Lysophospholipase L2 (2-acylglycerophosphoethanolamine, n-C14:1)
   2-Acyl-sn-glycero-3-phosphoethanolamine (n-C14:1) + H2O -> glycerophosphatidylethanolamine + hydron + myristoleate  (cytosol)
   Genes: PCLCEADO_02764

418. Lysophospholipase L2 (2-acylglycerophosphoethanolamine, n-C16:1)
   2-Acyl-sn-glycero-3-phosphoethanolamine (n-C16:1) + H2O -> glycerophosphatidylethanolamine + hydron + palmitoleate  (cytosol)
   Genes: PCLCEADO_02764

419. Lysophospholipase L2 (2-acylglycerophosphoethanolamine, n-C18:1)
   2-Acyl-sn-glycero-3-phosphoethanolamine (n-C18:1) + H2O -> glycerophosphatidylethanolamine + hydron + oleate  (cytosol)
   Genes: PCLCEADO_02764

420. Lysophospholipase L2 (2-acylglycerophosphoglycerol, n-C18:0)
   2-Acyl-sn-glycero-3-phosphoglycerol (n-C18:0) + H2O -> sn-glycero-3-phosphoglycerol(1-) + hydron + octadecanoate  (cytosol)
   Genes: PCLCEADO_02764

421. Lysophospholipase L2 (2-acylglycerophosphoglycerol, n-C14:1)
   2-Acyl-sn-glycero-3-phosphoglycerol (n-C14:1) + H2O -> sn-glycero-3-phosphoglycerol(1-) + hydron + myristoleate  (cytosol)
   Genes: PCLCEADO_02764

422. Phospholipase A1 (phosphatidylethanolamine, n-C12:0) (periplasm)
   H2O + Phosphatidylethanolamine (didodecanoyl, n-C12:0) -> 2-Acyl-sn-glycero-3-phosphoethanolamine (n-C12:0) + dodecanoate + hydron  (periplasm)
   Genes: PCLCEADO_02768

423. Apolipoprotein N-acyltransferase (phosphatidylethanolamine, periplasm)
   Applipoprotein + 1,2-dihexadecanoyl-sn-glycero-3-phosphoethanolamine zwitterion -> 2-hexadecanoyl-sn-glycero-3-phosphoethanolamine zwitterion + Lipoprotein  (periplasm)
   Genes: PCLCEADO_00489 and PCLCEADO_01518

424. Phospholipase A1 (phosphatidylethanolamine, n-C18:1) (periplasm)
   H2O + Phosphatidylethanolamine (dioctadec-11-enoyl, n-C18:1) -> 2-Acyl-sn-glycero-3-phosphoethanolamine (n-C18:1) + hydron + oleate  (periplasm)
   Genes: PCLCEADO_02768

425. Phosphatidylglycerol phosphate phosphatase (periplasm, n-C14:0)
   H2O + Phosphatidylglycerophosphate (ditetradecanoyl, n-C14:0) -> Phosphatidylglycerol (ditetradecanoyl, n-C14:0) + phosphate  (periplasm)
   Genes: PCLCEADO_01795 or PCLCEADO_00839

426. Phospholipase A1 (phosphatidylglycerol, n-C14:0) (periplasm)
   H2O + Phosphatidylglycerol (ditetradecanoyl, n-C14:0) -> 2-Acyl-sn-glycero-3-phosphoglycerol (n-C14:0) + hydron + tetradecanoate  (periplasm)
   Genes: PCLCEADO_02768

427. Phospholipase A2 (phosphatidylglycerol, n-C14:0) (periplasm)
   H2O + Phosphatidylglycerol (ditetradecanoyl, n-C14:0) -> 1-tetradecanoyl-sn-glycero-3-phospho-(1'-sn-glycerol)(1-) + hydron + tetradecanoate  (periplasm)
   Genes: PCLCEADO_02768

428. Cardiolipin synthase (periplasmic, n-C14:0)
   2 Phosphatidylglycerol (ditetradecanoyl, n-C14:0) <-> Cardiolipin (tetratetradecanoyl, n-C14:0) + glycerol  (periplasm)
   Genes: PCLCEADO_00949 or PCLCEADO_01389

429. Cardiolipin hydrolase (periplasm, n-C14:0)
   Cardiolipin (tetratetradecanoyl, n-C14:0) + H2O -> hydron + 1,2-dimyrsitoylphosphatidate(2-) + Phosphatidylglycerol (ditetradecanoyl, n-C14:0)  (periplasm)

430. Phospholipase A2 (phosphatidate, n-C14:0) (periplasm)
   H2O + 1,2-dimyrsitoylphosphatidate(2-) -> 1-tetradecanoyl-sn-glycerol 3-phosphate + hydron + tetradecanoate  (periplasm)
   Genes: PCLCEADO_02768

431. Lysophospholipase L1 (2-acylglycerophosphotidate, n-C14:0) (periplasm)
   1-tetradecanoyl-sn-glycerol 3-phosphate + H2O -> sn-glycerol 3-phosphate(2-) + hydron + tetradecanoate  (periplasm)
   Genes: PCLCEADO_01717

432. Phospholipase A1 (phosphatidate, n-C14:0) (periplasm)
   H2O + 1,2-dimyrsitoylphosphatidate(2-) -> 2-tetradecanoyl-sn-glycerol 3-phosphate + tetradecanoate  (periplasm)
   Genes: PCLCEADO_02768

433. Cardiolipin synthase (periplasmic, n-C18:0)
   2 Phosphatidylglycerol (dioctadecanoyl, n-C18:0) <-> Cardiolipin (tetraoctadecanoyl, n-C18:0) + glycerol  (periplasm)
   Genes: PCLCEADO_00949 or PCLCEADO_01389

434. Cardiolipin hydrolase (periplasm, n-C18:0)
   Cardiolipin (tetraoctadecanoyl, n-C18:0) + H2O -> hydron + 1,2-dioctadecanoyl-sn-glycerol 3-phosphate + Phosphatidylglycerol (dioctadecanoyl, n-C18:0)  (periplasm)

435. Phosphatidate phosphatase (periplasmic, n-C18:0)
   H2O + 1,2-dioctadecanoyl-sn-glycerol 3-phosphate -> 1,2-dioctadecanoyl-sn-glycerol + phosphate  (periplasm)
   Genes: PCLCEADO_00839

436. Phospholipase A2 (phosphatidate, n-C18:0) (periplasm)
   H2O + 1,2-dioctadecanoyl-sn-glycerol 3-phosphate -> 1-stearoyl-sn-glycero-3-phosphate(2-) + hydron + octadecanoate  (periplasm)
   Genes: PCLCEADO_02768

437. Phospholipase A1 (phosphatidate, n-C18:0) (periplasm)
   H2O + 1,2-dioctadecanoyl-sn-glycerol 3-phosphate -> 2-octadecanoyl-sn-glycerol 3-phosphate + octadecanoate  (periplasm)
   Genes: PCLCEADO_02768

438. Phospholipase A1 (phosphatidylglycerol, n-C18:0) (periplasm)
   H2O + Phosphatidylglycerol (dioctadecanoyl, n-C18:0) -> 2-Acyl-sn-glycero-3-phosphoglycerol (n-C18:0) + hydron + octadecanoate  (periplasm)
   Genes: PCLCEADO_02768

439. Phospholipase A2 (phosphatidylglycerol, n-C18:0) (periplasm)
   H2O + Phosphatidylglycerol (dioctadecanoyl, n-C18:0) -> 1-octadecanoyl-sn-glycero-3-phospho-(1'-sn-glycerol)(1-) + hydron + octadecanoate  (periplasm)
   Genes: PCLCEADO_02768

440. Cardiolipin synthase (periplasmic, n-C18:1)
   2 Phosphatidylglycerol (dioctadec-11-enoyl, n-C18:1) <-> Cardiolipin (tetraoctadec-11-enoyl, n-C18:1) + glycerol  (periplasm)
   Genes: PCLCEADO_00949 or PCLCEADO_01389

441. Cardiolipin hydrolase (periplasm, n-C18:1)
   Cardiolipin (tetraoctadec-11-enoyl, n-C18:1) + H2O -> hydron + 1,2-dioctadec-11-enoyl-sn-glycerol 3-phosphate + Phosphatidylglycerol (dioctadec-11-enoyl, n-C18:1)  (periplasm)

442. Phospholipase A1 (phosphatidate, n-C18:1) (periplasm)
   H2O + 1,2-dioctadec-11-enoyl-sn-glycerol 3-phosphate -> 2-octadec-11-enoyl-sn-glycerol 3-phosphate + oleate  (periplasm)
   Genes: PCLCEADO_02768

443. Phospholipase A2 (phosphatidate, n-C18:1) (periplasm)
   H2O + 1,2-dioctadec-11-enoyl-sn-glycerol 3-phosphate -> 1-octadec-11-enoyl-sn-glycerol 3-phosphate + hydron + oleate  (periplasm)
   Genes: PCLCEADO_02768